bg11-EX_photon_e478.046-control_2h_30Context_Model (extrevaro/e-merlin): Terpenoid backbone biosynthesis
Organism: an organism or community that the file does not name
3 reactions and 2 genes.
The model file names no subsystems; reactions are grouped by the subsystem or pathway that their identifiers have in BiGG, VMH, KEGG or MetaCyc, so a group may be only a fragment of its pathway.

- NADPH + 2-C-methyl-D-erythritol 2,4-cyclodiphosphate => H2O + NADP+ + 1-hydroxy-2-methyl-2-(E)-butenyl 4-diphosphate in the cytosol. 2C-methyl-D-erythritol 2,4 cyclodiphosphate dehydratase, encoded by SGL_RS07775.
- H+ + NADPH + 1-hydroxy-2-methyl-2-(E)-butenyl 4-diphosphate => H2O + NADP+ + Dimethylallyl diphosphate in the cytosol. 1-hydroxy-2-methyl-2-(E)-butenyl 4-diphosphate reductase (dmpp) (EC 1.17.1.2), encoded by SGL_RS13250.
- H+ + NADPH + 1-hydroxy-2-methyl-2-(E)-butenyl 4-diphosphate => H2O + NADP+ + Isopentenyl diphosphate in the cytosol. 1-hydroxy-2-methyl-2-(E)-butenyl 4-diphosphate reductase (ipdp) (EC 1.17.1.2), encoded by SGL_RS13250.

Genes: SGL_RS13250, SGL_RS07775